One subsystem of AGORA2 Campylobacter jejuni subsp jejuni LMG 9872, a genome-scale metabolic model of Campylobacter jejuni subsp jejuni LMG 9872, version 2.01: 29 reactions and 23 genes.

- chorismate + L-glutamine => 4-amino-4-deoxychorismate + L-glutamate in the cytosol. 4-amino-4-deoxychorismate synthase (EC 2.6.1.85), encoded by 889236.3.740_22.peg or 889236.3.741_21.peg.
- 4-amino-4-deoxychorismate => 4-Aminobenzoate + H+ + Pyruvate in the cytosol. 4-aminobenzoate synthase (EC 4.1.3.38), encoded by 889236.3.740_22.peg.
- 2-Amino-4-hydroxy-6-hydroxymethyl-7,8-dihydropteridine + 4-Aminobenzoate => Dihydropteroate + H2O in the cytosol. dihydropteroate synthase (EC 2.5.1.15), encoded by (WP_002931927.1 or CJE89_RS08210) or WP_002934317.1.
- ATP + Dihydropteroate + L-glutamate => ADP + 7,8-Dihydrofolate + H+ + phosphate in the cytosol. dihydrofolate synthase (EC 6.3.2.12), encoded by 889236.3.460_11_19.peg.
- 7,8-Dihydrofolate + NADP+ <=> Folate + NADPH in the cytosol. dihydrofolate reductase (EC 1.5.1.3), encoded by CJE89_RS08210.
- 7,8-Dihydrofolate + H+ + NADPH <=> NADP+ + 5,6,7,8-Tetrahydrofolate in the cytosol. Dihydrofolate Reductase (EC 1.5.1.3), encoded by 889236.3.12_13.peg.
- 5-formyltetrahydrofolate(2-) + L-glutamate <=> H+ + N-Formyl-L-glutamate + 5,6,7,8-Tetrahydrofolate in the cytosol. 5-Formyltetrahydrofolate:L-glutamate N-formiminotransferase, encoded by WP_002934145.1 or CJE89_RS01990.
- ATP + L-glutamate + 5,6,7,8-Tetrahydrofolate => ADP + H+ + phosphate + Tetrahydrofolyl-[Glu](2) in the cytosol. TetrahydrofolateL-glutamate gamma-ligase (ADP-forming) (EC 6.3.2.17), encoded by 889236.3.460_11_19.peg.
- 5-Formiminotetrahydrofolate + L-glutamate <=> N-Formimidoyl-L-glutamate + H+ + 5,6,7,8-Tetrahydrofolate in the cytosol. Glutamate formiminotransferase (EC 2.1.2.5) @ Glutamate formyltransferase, encoded by CJE89_RS01990 or WP_002934145.1.
- Glycine + NAD+ + 5,6,7,8-Tetrahydrofolate => CO2 + 5,10-Methylenetetrahydrofolate + NADH + Ammonium in the cytosol. Glycine Cleavage System (EC 2.1.2.10), encoded by WP_002933764.1 or CJE89_RS03030.
- 5-Methyltetrahydrofolate + NADP+ <=> 2 H+ + 5,10-Methylenetetrahydrofolate + NADPH in the cytosol. methylenetetrahydrofolate reductase NADPH2 (EC 1.5.1.20), encoded by CJE89_RS02865.
- 5,10-Methylenetetrahydrofolate + NADP+ <=> 5,10-Methenyltetrahydrofolate + NADPH in the cytosol. Methylenetetrahydrofolate Dehydrogenase (NADP) (EC 1.5.1.5), encoded by CJE89_RS04685 and CJE89_RS04685.
- 5-formyltetrahydrofolate(2-) + H+ <=> H2O + 5,10-Methenyltetrahydrofolate in the cytosol. aminomethyltransferase, encoded by CJE89_RS03030 or WP_002933764.1.
- H2O + 5,10-Methenyltetrahydrofolate <=> 10-Formyltetrahydrofolate + H+ in the cytosol. Methenyltetrahydrofolate Cyclohydrolase (EC 3.5.4.9), encoded by CJE89_RS04685 and CJE89_RS04685.
- 10-Formyltetrahydrofolate + ATP + 4 L-glutamate => 10-formyltetrahydrofolate-[Glu](5) + ADP + 3 H2O + H+ + phosphate in the cytosol. Folylpolyglutamate Synthetase (10Fthf) (EC 6.3.2.17), encoded by CJE89_RS06080 and CJE89_RS06080.
- 10-Formyltetrahydrofolate + H2O => Formate + H+ + 5,6,7,8-Tetrahydrofolate in the cytosol. formyltetrahydrofolate deformylase (EC 3.5.1.10), encoded by CJE89_RS06620 or WP_002852510.1.
- ATP + 7,8-Dihydrofolate + Formate <=> 10-Formyldihydrofolate + ADP + phosphate in the cytosol. Formate:dihydrofolate ligase (ADP-forming), encoded by WP_002932222.1.
- N2-Formyl-N1-(5-phospho-D-ribosyl)glycinamide + 2 H+ + 5,6,7,8-Tetrahydrofolate <=> N1-(5-Phospho-D-ribosyl)glycinamide + H2O + 5,10-Methenyltetrahydrofolate in the cytosol. rxn03005, encoded by CJE89_RS03030 or WP_002933764.1.
- 2-Amino-4-hydroxy-6-hydroxymethyl-7,8-dihydropteridine diphosphate + 4-Aminobenzoate => Dihydropteroate + Diphosphate in the cytosol. dihydropteroate synthase (EC 2.5.1.15), encoded by 889236.3.12_13.peg.
- meso-2,6-Diaminoheptanedioate + H2O + NADP+ <=> H+ + L-2-Amino-6-oxopimelate + NADPH + Ammonium in the cytosol. Meso-diaminopimelate D-dehydrogenase (EC 1.4.1.16), encoded by 889236.3.1235.peg.
- 7,8-dihydroneopterin 3-triphosphate(4-) + H2O => Dihydroneopterin monophosphate + H+ + Diphosphate in the cytosol. Dihydroneopterin triphosphate pyrophosphatase (EC 3.6.1.-), no gene assigned.
- Dihydroneopterin monophosphate + H2O => Dihydroneopterin + phosphate in the cytosol. Dihydroneopterin monophosphate dephosphorylase (EC 3.6.1.-), no gene assigned.
- Dihydroneopterin => 2-Amino-4-hydroxy-6-hydroxymethyl-7,8-dihydropteridine + glycolaldehyde in the cytosol. dihydroneopterin aldolase (EC 4.1.2.25), encoded by 889236.3.1194_7.peg.
- 2-Amino-4-hydroxy-6-hydroxymethyl-7,8-dihydropteridine + ATP => 2-Amino-4-hydroxy-6-hydroxymethyl-7,8-dihydropteridine diphosphate + AMP + H+ in the cytosol. 2-amino-4-hydroxy-6-hydroxymethyldihydropteridine diphosphokinase (EC 2.7.6.3), encoded by 889236.3.1156.peg.
- 5-formyltetrahydrofolate(2-) + ATP => ADP + 5,10-Methenyltetrahydrofolate + phosphate in the cytosol. 5-Formethyltetrahydrofolate Cyclo-Ligase (EC 6.3.3.2), encoded by CJE89_RS02895 or WP_002860439.1.
- GTP + H2O => Formamidopyrimidine nucleoside triphosphate in the cytosol. GTP 7, 8-8, 9-Dihydrolase (EC 3.5.4.16), encoded by CJE89_RS03065.
- Formamidopyrimidine nucleoside triphosphate + H2O => 2,5-Diaminopyrimidine nucleoside triphosphate + Formate + H+ in the cytosol. Formamidopyrimidine Nucleoside Triphosphate 7, 8-8, 9-Dihydrolase (EC 3.5.4.16), encoded by CJE89_RS03065.
- 2,5-Diaminopyrimidine nucleoside triphosphate => 2,5-Diamino-6-(5-triphosphoryl-3,4-trihydroxy-2-oxopentyl)- amino-4-oxopyrimidine in the cytosol. GTP 7, 8-8, 9-Dihydrolase (EC 3.5.4.16), encoded by CJE89_RS03065.
- 7,8-dihydroneopterin 3-triphosphate(4-) + H2O => 2,5-Diamino-6-(5-triphosphoryl-3,4-trihydroxy-2-oxopentyl)- amino-4-oxopyrimidine in the cytosol. 2-Amino-4-Hydroxy-6- (Erythro-1, 2, 3-Trihydroxypropyl) Dihydropteridine Triphosphate 7, 8-8, 9-Dihydrolase (EC 3.5.4.16), encoded by CJE89_RS03065.

Subsystem: Folate metabolism